Aminobenzoate degradation in Corynebacterium glutamicum (strain ATCC 13032 / DSM 20300 / JCM 1318 / LMG 3730 / NCIMB 10025)
Subsystem of Path2Models BMID000000140527, a genome-scale metabolic model of Corynebacterium glutamicum (strain ATCC 13032 / DSM 20300 / JCM 1318 / LMG 3730 / NCIMB 10025). It holds 14 reactions and 12 genes.
The model assigns no subsystems; reactions are grouped by the KEGG pathway of their KEGG reaction, so a group may be only a fragment of its pathway. Arrows are two-way because the pipeline did not curate directions.

- H2O + 4-nitrophenyl phosphate <=> H(+) + 4-nitrophenolate + phosphate in the intracellular. 4-Nitrophenyl phosphate phosphohydrolase (EC 3.1.3.1, 3.1.3.2, 3.1.3.41), encoded by CGL_RS11220 or CGL_RS12170.
- boric acid + phenol <=> phenylboronic acid + dioxygen in the intracellular. R07697 (EC 1.14.-.-), encoded by CGL_RS02790.
- H2O + NADP(+) + benzene-1,2,4-triol <=> H(+) + hydroquinone + dioxygen + NADPH in the intracellular. R06851 (EC 1.14.13.-), encoded by CGL_RS03580.
- 3 H(+) + 2-hydroxy-4-nitrophenolate + dioxygen <=> nitrite + H2O + benzene-1,2,4-triol in the intracellular. R05265 (EC 1.14.-.-), encoded by CGL_RS02790.
- H(+) + benzene-1,2,4-triol + NAD(+) <=> 2 H(+) + NADH(2-) + 2-hydroxy-1,4-benzoquinone in the intracellular. 1,2,4-trihydroxybenzene:NAD oxidoreductase (EC 1.6.5.7), no gene assigned.
- H2O + 3,4-dihydroxybenzoate + formaldehyde + NAD(+) <=> H(+) + NADH(2-) + dioxygen + vanillate in the intracellular. vanillate:oxygen oxidoreductase (demethylating) (EC 1.14.13.82), encoded by CGL_RS11815 or CGL_RS11820.
- H(+) + dioxygen + nitrobenzene <=> nitrite + catechol in the intracellular. nitrobenzene 1,2-dioxygenase (EC 1.14.-.-), encoded by CGL_RS02790.
- dioxygen + aniline <=> NH4(+) + catechol in the intracellular. aniline dioxygenase (EC 1.14.-.-), encoded by CGL_RS02790.
- H(+) + phenol + dioxygen + NADPH <=> catechol + H2O + NADP(+) in the intracellular. phenol,NADPH:oxogen oxidoreductase (2-hydroxylating) (EC 1.14.13.7), encoded by CGL_RS00290 or CGL_RS13365 or MetaCyc_GJDM_56_MONOMER or MetaCyc_GJDM_2667_MONOMER.
- H(+) + cob(I)alamin + vanillate <=> 3,4-dihydroxybenzoate + Methylcobalamin in the intracellular. R07668 (EC 2.1.1.-), encoded by CGL_RS11815 or CGL_RS11820.
- 3,4-dihydroxybenzoate + 5-methyltetrahydrofolate(2-) <=> (6S)-5,6,7,8-tetrahydrofolate + vanillate in the intracellular. RXN-2.c (EC 2.1.1.-), encoded by CGL_RS11815 or CGL_RS11820.
- H2O + Benzoyl phosphate <=> 2 H(+) + benzoate + phosphate in the intracellular. Benzoyl phosphate phosphohydrolase (EC 3.6.1.7), encoded by CGL_RS10260.
- CoA + 3-hydroxy-5- oxohexanoyl-CoA <=> acetyl-CoA(4-) + (S)-3-hydroxybutanoyl-CoA(4-) in the intracellular. R07833 (EC 2.3.1.-), encoded by CGL_RS06955.
- H2O + crotonoyl-CoA(4-) <=> (S)-3-hydroxybutanoyl-CoA(4-) in the intracellular. (S)-3-Hydroxybutanoyl-CoA hydro-lyase (EC 4.2.1.-, 4.2.1.116, 4.2.1.17, 4.2.1.55), no gene assigned.

Genes: CGL_RS03580, CGL_RS11220, CGL_RS12170, CGL_RS02790, CGL_RS11815, CGL_RS11820, CGL_RS00290, CGL_RS13365, MetaCyc_GJDM_56_MONOMER, MetaCyc_GJDM_2667_MONOMER, CGL_RS10260, CGL_RS06955